Pathway: DNA replication - Alteromonas mediterranea 615
KEGG pathway amh03030
Organism: Alteromonas mediterranea 615 (Prokaryotes > Bacteria > other Gammaproteobacteria > Alteromonas)
Projected from a reference pathway through KEGG orthologs, so not all of it need apply to this organism.
Class: Genetic Information Processing > Replication and repair

A complex network of interacting proteins and enzymes is required for DNA replication. Generally, DNA replication follows a multistep enzymatic pathway. At the DNA replication fork, a DNA helicase (DnaB or MCM complex) precedes the DNA synthetic machinery and unwinds the duplex parental DNA in cooperation with the SSB or RPA. On the leading strand, replication occurs continuously in a 5 to 3 direction, whereas on the lagging strand, DNA replication occurs discontinuously by synthesis and joining of short Okazaki fragments. In prokaryotes, the leading strand replication apparatus consists of a DNA polymerase (pol III core), a sliding clamp (beta), and a clamp loader (gamma delta complex). The DNA primase (DnaG) is needed to form RNA primers. Normally, during replication of the lagging-strand DNA template, an RNA primer is removed either by an RNase H or by the 5 to 3 exonuclease activity of DNA pol I, and the DNA ligase joins the Okazaki fragments. In eukaryotes, three DNA polymerases (alpha, delta, and epsilon) have been identified. DNA primase forms a permanent complex with DNA polymerase alpha. PCNA and RFC function as a clamp and a clamp loader. FEN 1 and RNase H1 remove the RNA from the Okazaki fragments and DNA ligase I joins the DNA.

## Genes
- I633_08830: DNA polymerase III subunit epsilon [K02342; EC 2.7.7.7]
- I633_17960: DNA polymerase [K02342; EC 2.7.7.7]
- I633_20360: DNA polymerase III subunit epsilon [K02342; EC 2.7.7.7]
- I633_13580: DNA polymerase III subunits gamma and tau [K02343; EC 2.7.7.7]
- I633_09020: DNA polymerase III subunit delta [K02341; EC 2.7.7.7]
- I633_09780: DNA polymerase III subunit delta [K02340; EC 2.7.7.7]
- I633_16555: DNA polymerase III subunit chi [K02339; EC 2.7.7.7]
- I633_00010: DNA polymerase III subunit beta [K02338; EC 2.7.7.7]
- I633_19455: replicative DNA helicase [K02314; EC 5.6.2.3]
- I633_03505: DNA primase [K02316; EC 2.7.7.101]
- I633_01335: single-strand binding protein [K03111]
- I633_22626: single-strand binding protein [K03111]
- I633_22116: single-strand binding protein [K03111]
- rnhA (I633_08825): ribonuclease H [K03469; EC 3.1.26.4]
- I633_22121: ribonuclease h [K03469; EC 3.1.26.4]
- I633_05190: ribonuclease HII [K03470; EC 3.1.26.4]
- I633_10145: NAD-dependent DNA ligase [K01972; EC 6.5.1.2]
